output_orthofinder_from_IAI1 (PaulineGHG/aucomana): tetrapyrrole biosynthesis II (from glycine)
Organism: an organism or community that the file does not name
3 reactions and 3 genes.

- 2 5-aminolevulinate -> 2 H2O + H+ + porphobilinogen in the cytosol. porphobilinogen synthase, encoded by CP000802_1_0433.
- 4 porphobilinogen + H2O -> preuroporphyrinogen + 4 ammonium in the cytosol. hydroxymethylbilane synthase, encoded by CP000802_1_4026.
- preuroporphyrinogen -> H2O + uroporphyrinogen-III in the cytosol. uroporphyrinogen III synthase, encoded by CP000802_1_4025.

Genes: CP000802_1_4026, CP000802_1_0433, CP000802_1_4025